One subsystem of AGORA2 Bacillus cereus VDM034, a genome-scale metabolic model of Bacillus cereus VDM034, version 2.01: 20 reactions and 16 genes.

1. 8-amino-7-oxononanoate synthase, EC 2.3.1.47
   L-alanine + H+ + Pimeloyl-CoA <=> 8-Amino-7-oxononanoate + CO2 + CoA  (cytosol)

2. adenosylmethionine-8-amino-7-oxononanoate transaminase, EC 2.6.1.62
   8-Amino-7-oxononanoate + S-Adenosyl-L-methionine <=> S-Adenosyl-4-methylthio-2-oxobutanoate + 7,8-Diaminononanoate  (cytosol)
   Genes: 1053248.3.1122.peg or 1053248.3.2812.peg or 1053248.3.3470.peg

3. dethiobiotin synthase, EC 6.3.3.3
   ATP + CO2 + 7,8-Diaminononanoate => ADP + Dethiobiotin + 3 H+ + phosphate  (cytosol)
   Genes: 1053248.3.3469.peg

4. Biotin synthase, EC 2.8.1.6
   S-Adenosyl-L-methionine + Dethiobiotin + Sulfur => Biotin + 5-Deoxyadenosine + H+ + L-methionine  (cytosol)
   Genes: 1053248.3.3465.peg

5. Biotin-amide amidohydrolase
   Biotin amide + H2O <=> Biotin + Ammonium  (cytosol)
   Genes: WP_002191843.1 or WP_002141659.1 or IKO_RS27460 or IKO_RS08325

6. Biotin-[Acetyl Coenzyme A-Carboxylase] Ligase, EC 6.2.1.11, 6.3.4.10, 6.3.4.11, 6.3.4.15, 6.3.4.9
   ATP + Biotin + H+ => Biotinyl-5-AMP + Diphosphate  (cytosol)
   Genes: WP_002031975.1 or WP_002189666.1

7. biotin-[acetyl-CoA-carboxylase] ligase, irreversible, EC 6.2.1.11, 6.3.4.9, 6.3.4.10, 6.3.4.11, 6.3.4.15
   Biotinyl-5-AMP + Diphosphate => ATP + Biotin + H+  (cytosol)
   Genes: WP_002031975.1 or WP_002189666.1

8. Holocarboxylase Synthestase (Biotin Protein Ligase)
   Apocarboxylase (Lys residue) + Biotinyl-5-AMP => AMP + Holocarboxylase (biotin covalent bound to Lys residue of apoC) + H+  (cytosol)
   Genes: WP_002189666.1 or WP_002031975.1

9. biotin-carboxyl-carrier-protein:carbon-dioxide ligase (ADP-forming)
   Holocarboxylase (biotin covalent bound to Lys residue of apoC) + ATP + Bicarbonate => ADP + Carboxybiotin-carboxyl-carrier protein + H+ + phosphate  (cytosol)
   Genes: (unknown gene and IKO_RS17140 and IKO_RS17135 and IKO_RS05180) or WP_002191766.1

10. Biotinidase (Biotin), EC 3.5.1.12
   Biocytin + H2O => Biotin + L-lysine  (cytosol)
   Genes: IKO_RS27460 or WP_002141659.1 or IKO_RS08325 or WP_002191843.1

11. Malonyl-CoA methyltransferase BioC, EC 2.1.1.197
   S-Adenosyl-L-methionine + Malonyl-CoA => S-Adenosyl-L-homocysteine + Malonyl-CoA methyl ester  (cytosol)

12. Malonyl-CoA condensation catalyzed by FabH
   H+ + Malonyl-[acyl-carrier protein] + Malonyl-CoA methyl ester => 3-ketoglutaryl-ACP methyl ester + CO2 + CoA  (cytosol)

13. 3-ketoacyl-ACP-reductase (FabG)
   3-ketoglutaryl-ACP methyl ester + H+ + NADPH => 3-hydroxyglutaryl-ACP methyl ester + NADP+  (cytosol)

14. 3-hydroxyacyl-ACP-dehydratase (FabZ)
   3-hydroxyglutaryl-ACP methyl ester => Enoylglutaryl-ACP methyl ester + H2O  (cytosol)

15. Enoyl-ACP-reductase (FabI)
   Enoylglutaryl-ACP methyl ester + H+ + NADPH => Glutaryl-ACP methyl ester + NADP+  (cytosol)

16. Glutaryl-ACP condensation catalyzed by FabB or FabF
   Glutaryl-ACP methyl ester + H+ + Malonyl-[acyl-carrier protein] => 3-ketopimeloyl-ACP methyl ester + acyl carrier protein + CO2  (cytosol)

17. 3-ketoacyl-ACP-reductase (FabG)
   3-ketopimeloyl-ACP methyl ester + H+ + NADPH => 3-hydroxypimeloyl-ACP methyl ester + NADP+  (cytosol)

18. 3-hydroxyacyl-ACP-dehydratase (FabZ)
   3-hydroxypimeloyl-ACP methyl ester => Enoylpimeloyl-ACP methyl ester + H2O  (cytosol)

19. Enoyl-ACP-reductase (FabI)
   Enoylpimeloyl-ACP methyl ester + H+ + NADPH => NADP+ + Pimeloyl-ACP methyl ester  (cytosol)

20. Cleavage of ester from pimeloyl-ACP methyl ester (BioH), EC 3.1.1.85
   H2O + Pimeloyl-ACP methyl ester => H+ + methanol + Pimeloyl-ACP  (cytosol)
   Genes: 1053248.3.3467_4.peg

Subsystem: Biotin metabolism